One subsystem of AGORA 1.03 Ruminococcus gnavus ATCC 29149, a genome-scale metabolic model of Ruminococcus gnavus ATCC 29149: 12 reactions and 9 genes.

1. Isocitrate Dehydrogenase (NADP)
   Isocitrate + Nicotinamide adenine dinucleotide phosphate → 2-Oxoglutarate + carbon dioxide + Nicotinamide adenine dinucleotide phosphate - reduced  (cytosol)
   Genes: 411470.6.peg.490

2. Oxaloacetate synthase, reversible
   Citrate + Coenzyme A + proton ⇌ Acetyl-CoA + Water + Oxaloacetate  (cytosol)
   Genes: 411470.6.peg.2733

3. phosphoenolpyruvate carboxykinase
   ATP + Oxaloacetate ⇌ ADP + carbon dioxide + Phosphoenolpyruvate  (cytosol)
   Genes: 411470.6.peg.1354

4. succinate dehyrdogenase
   Flavin adenine dinucleotide reduced + Ubiquinone-8 ⇌ Flavin adenine dinucleotide oxidized + Ubiquinol-8  (cytosol)
   Genes: 411470.6.peg.783 and 411470.6.peg.784

5. fumarate reductase
   Fumarate + Menaquinol 8 → Menaquinone 8 + Succinate  (cytosol)
   Genes: 411470.6.peg.783 and 411470.6.peg.784

6. succinate dehydrogenase (irreversible) (menaquinone8)
   Menaquinone 8 + Succinate → Fumarate + Menaquinol 8  (cytosol)
   Genes: 411470.6.peg.782 and 411470.6.peg.783 and 411470.6.peg.784

7. fumarate reductase, EC 1.3.99.1
   2-Demethylmenaquinol 8 + Fumarate → 2-Demethylmenaquinone 8 + Succinate  (cytosol)
   Genes: 411470.6.peg.783 and 411470.6.peg.784

8. succinate dehydrogenase, EC 1.3.5.1
   Flavin adenine dinucleotide oxidized + Succinate ⇌ Flavin adenine dinucleotide reduced + Fumarate  (cytosol)
   Genes: 411470.6.peg.783 and 411470.6.peg.784

9. fumarate reductase
   Fumarate + Ubiquinol-8 → Ubiquinone-8 + Succinate  (cytosol)

10. succinate dehydrogenase (irreversible)
   Ubiquinone-8 + Succinate → Fumarate + Ubiquinol-8  (cytosol)
   Genes: 411470.6.peg.783 and 411470.6.peg.784

11. Fumarase, EC 4.2.1.2
   Fumarate + Water ⇌ (S)-malate(2-)  (cytosol)
   Genes: 411470.6.peg.737 or 411470.6.peg.738

12. malic enzyme (NAD), EC 1.1.1.38, 1.1.1.39
   (S)-malate(2-) + Nicotinamide adenine dinucleotide → carbon dioxide + Nicotinamide adenine dinucleotide - reduced + pyruvate  (cytosol)
   Genes: 411470.6.peg.319

Genes: 411470.6.peg.783, 411470.6.peg.784, 411470.6.peg.737, 411470.6.peg.738, 411470.6.peg.490, 411470.6.peg.319, 411470.6.peg.2733, 411470.6.peg.1354, 411470.6.peg.782

Subsystem: Citric acid cycle